One subsystem of The Consensus Genome-Scale Metabolic Model of Yeast (SysBioChalmers/overflow), a genome-scale metabolic model of an organism or community that the file does not name: 605 reactions and 290 genes (part 3 of 4).

reaction | equation | compartment | EC | gene rule | PMID
elongase II or III (3-oxodocosanoyl-CoA) | malonyl-CoA + H+ + icosanoyl-CoA → CO2 + CoA + 3-oxodocosanoyl-CoA | endoplasmic reticulum membrane | 2.3.1.199 | COBRAProtein115 or COBRAProtein638 | 22345606
B-ketoacyl-CoA reductase (3-hydroxydocosanoyl-CoA) | H+ + 3-oxodocosanoyl-CoA + NADPH → NADP(+) + 3-hydroxydocosanoyl-CoA | endoplasmic reticulum membrane | 1.1.1.330 | COBRAProtein69 | 22345606
B-hydroxyacyl-CoA dehydratase (trans-docos-2-enoyl-CoA) | 3-hydroxydocosanoyl-CoA ⇌ H2O + trans-docos-2-enoyl-CoA | endoplasmic reticulum membrane | 4.2.1.134 | COBRAProtein469 | 22345606
trans-2-enoyl-CoA reductase (n-C22:0CoA) | H+ + NADPH + trans-docos-2-enoyl-CoA → docosanoyl-CoA + NADP(+) | endoplasmic reticulum membrane | 1.3.1.93 | COBRAProtein125 | 22345606
elongase II or III (3-oxotetracosanoyl-CoA) | malonyl-CoA + H+ + docosanoyl-CoA → CO2 + CoA + 3-oxotetracosanoyl-CoA | endoplasmic reticulum membrane | 2.3.1.199 | COBRAProtein115 or COBRAProtein638 | 22345606
B-ketoacyl-CoA reductase (3-hydroxytetracosanoyl-CoA) | H+ + 3-oxotetracosanoyl-CoA + NADPH → NADP(+) + 3-hydroxytetracosanoyl-CoA | endoplasmic reticulum membrane | 1.1.1.330 | COBRAProtein69 | 22345606
B-hydroxyacyl-CoA dehydratase (trans-tetracos-2-enoyl-CoA) | 3-hydroxytetracosanoyl-CoA ⇌ H2O + trans-tetracos-2-enoyl-CoA | endoplasmic reticulum membrane | 4.2.1.134 | COBRAProtein469 | 22345606
trans-2-enoyl-CoA reductase (n-C24:0CoA) | H+ + NADPH + trans-tetracos-2-enoyl-CoA → tetracosanoyl-CoA + NADP(+) | endoplasmic reticulum membrane | 1.3.1.93 | COBRAProtein125 | 22345606
elongase III (3-oxohexacosanoyl-CoA) | malonyl-CoA + H+ + tetracosanoyl-CoA → CO2 + CoA + 3-oxohexacosanoyl-CoA | endoplasmic reticulum membrane | 2.3.1.199 | COBRAProtein638 | 22345606
B-ketoacyl-CoA reductase ((S)-3-hydroxyhexacosanoyl-CoA) | H+ + 3-oxohexacosanoyl-CoA + NADPH → NADP(+) + (S)-3-hydroxyhexacosanoyl-CoA | endoplasmic reticulum membrane | 1.1.1.330 | COBRAProtein69 | 22345606
B-hydroxyacyl-CoA dehydratase (trans-hexacos-2-enoyl-CoA) | (S)-3-hydroxyhexacosanoyl-CoA ⇌ H2O + trans-hexacos-2-enoyl-CoA | endoplasmic reticulum membrane | 4.2.1.134 | COBRAProtein469 | 22345606
trans-2-enoyl-CoA reductase (n-C26:0CoA) | H+ + NADPH + trans-hexacos-2-enoyl-CoA → NADP(+) + hexacosanoyl-CoA | endoplasmic reticulum membrane | 1.3.1.93 | COBRAProtein125 | 22345606
glycerol-3-phosphate acyltransferase (18:0), ER membrane | stearoyl-CoA + glycerol 3-phosphate → CoA + 1-acyl-sn-glycerol 3-phosphate (18:0) | endoplasmic reticulum membrane | 2.3.1.15, 2.3.1.42 | COBRAProtein565 | 22345606
1-acyl-sn-glycerol-3-phosphate acyltransferase (1-18:0, 2-16:1), ER membrane | palmitoleoyl-CoA(4-) + 1-acyl-sn-glycerol 3-phosphate (18:0) → CoA + phosphatidate (1-18:0, 2-16:1) | endoplasmic reticulum membrane | 2.3.1.23, 2.3.1.51 | COBRAProtein811 | 22345606
PA phosphatase (1-18:0, 2-16:1), ER membrane | H2O + phosphatidate (1-18:0, 2-16:1) → phosphate + diglyceride (1-18:0, 2-16:1) | endoplasmic reticulum membrane | 3.1.3.4 | COBRAProtein686 | 22345606
DAG kinase (1-18:0, 2-16:1), ER membrane | diglyceride (1-18:0, 2-16:1) + CTP → H+ + phosphatidate (1-18:0, 2-16:1) + CDP | endoplasmic reticulum membrane | 2.7.1.174 | COBRAProtein828 | 22345606
CDP-diacylglycerol synthase (1-18:0, 2-16:1), ER membrane | H+ + phosphatidate (1-18:0, 2-16:1) + CTP ⇌ diphosphate + CDP-diacylglycerol (1-18:0, 2-16:1) | endoplasmic reticulum membrane | 2.7.7.41 | COBRAProtein43 | 22345606
PS synthase (1-18:0, 2-16:1), ER membrane | CDP-diacylglycerol (1-18:0, 2-16:1) + L-serine → H+ + CMP + phosphatidyl-L-serine (1-18:0, 2-16:1) | endoplasmic reticulum membrane | 2.7.8.8 | COBRAProtein260 | 22345606
ethanolaminephosphotransferase (1-18:0, 2-16:1), ER membrane | diglyceride (1-18:0, 2-16:1) + CDP-ethanolamine → H+ + CMP + phosphatidylethanolamine (1-18:0, 2-16:1) | endoplasmic reticulum membrane | 2.7.8.1, 2.7.8.2 | COBRAProtein418 | 22345606
PE methyltransferase (1-18:0, 2-16:1), ER membrane | S-adenosyl-L-methionine + phosphatidylethanolamine (1-18:0, 2-16:1) → H+ + S-adenosyl-L-homocysteine + phosphatidyl-N-methylethanolamine (1-18:0, 2-16:1) | endoplasmic reticulum membrane | 2.1.1.17, 2.1.1.71 | COBRAProtein354 or COBRAProtein499 | 22345606
phosphatidyl-N-methylethanolamine methyltransferase (1-18:0, 2-16:1), ER membrane | S-adenosyl-L-methionine + phosphatidyl-N-methylethanolamine (1-18:0, 2-16:1) → H+ + S-adenosyl-L-homocysteine + phosphatidyl-N,N-dimethylethanolamine (1-18:0, 2-16:1) | endoplasmic reticulum membrane | 2.1.1.17, 2.1.1.71 | COBRAProtein499 | 22345606
phosphatidyl-N,N-dimethylethanolamine methyltransferase (1-18:0, 2-16:1), ER membrane | S-adenosyl-L-methionine + phosphatidyl-N,N-dimethylethanolamine (1-18:0, 2-16:1) → H+ + S-adenosyl-L-homocysteine + phosphatidylcholine (1-18:0, 2-16:1) | endoplasmic reticulum membrane | 2.1.1.17, 2.1.1.71 | COBRAProtein499 | 22345606
cholinephosphotransferase (1-18:0, 2-16:1), ER membrane | diglyceride (1-18:0, 2-16:1) + CDP-choline → H+ + CMP + phosphatidylcholine (1-18:0, 2-16:1) | endoplasmic reticulum membrane | 2.7.8.1, 2.7.8.2 | COBRAProtein418 or COBRAProtein729 | 22345606
1-acyl-sn-glycerol-3-phosphate acyltransferase (1-18:0, 2-18:1), ER membrane | oleoyl-CoA + 1-acyl-sn-glycerol 3-phosphate (18:0) → CoA + phosphatidate (1-18:0, 2-18:1) | endoplasmic reticulum membrane | 2.3.1.23, 2.3.1.51 | COBRAProtein129 or COBRAProtein811 | 22345606
PA phosphatase (1-18:0, 2-18:1), ER membrane | H2O + phosphatidate (1-18:0, 2-18:1) → phosphate + diglyceride (1-18:0, 2-18:1) | endoplasmic reticulum membrane | 3.1.3.4 | COBRAProtein686 | 22345606
DAG kinase (1-18:0, 2-18:1), ER membrane | diglyceride (1-18:0, 2-18:1) + CTP → H+ + phosphatidate (1-18:0, 2-18:1) + CDP | endoplasmic reticulum membrane | 2.7.1.174 | COBRAProtein828 | 22345606
CDP-diacylglycerol synthase (1-18:0, 2-18:1), ER membrane | H+ + phosphatidate (1-18:0, 2-18:1) + CTP ⇌ diphosphate + CDP-diacylglycerol (1-18:0, 2-18:1) | endoplasmic reticulum membrane | 2.7.7.41 | COBRAProtein43 | 22345606
PS synthase (1-18:0, 2-18:1), ER membrane | CDP-diacylglycerol (1-18:0, 2-18:1) + L-serine → H+ + CMP + phosphatidyl-L-serine (1-18:0, 2-18:1) | endoplasmic reticulum membrane | 2.7.8.8 | COBRAProtein260 | 22345606
ethanolaminephosphotransferase (1-18:0, 2-18:1), ER membrane | diglyceride (1-18:0, 2-18:1) + CDP-ethanolamine → H+ + CMP + phosphatidylethanolamine (1-18:0, 2-18:1) | endoplasmic reticulum membrane | 2.7.8.1, 2.7.8.2 | COBRAProtein418 | 22345606
PE methyltransferase (1-18:0, 2-18:1), ER membrane | S-adenosyl-L-methionine + phosphatidylethanolamine (1-18:0, 2-18:1) → H+ + S-adenosyl-L-homocysteine + phosphatidyl-N-methylethanolamine (1-18:0, 2-18:1) | endoplasmic reticulum membrane | 2.1.1.17, 2.1.1.71 | COBRAProtein354 or COBRAProtein499 | 22345606
phosphatidyl-N-methylethanolamine methyltransferase (1-18:0, 2-18:1), ER membrane | S-adenosyl-L-methionine + phosphatidyl-N-methylethanolamine (1-18:0, 2-18:1) → H+ + S-adenosyl-L-homocysteine + phosphatidyl-N,N-dimethylethanolamine (1-18:0, 2-18:1) | endoplasmic reticulum membrane | 2.1.1.17, 2.1.1.71 | COBRAProtein499 | 22345606
phosphatidyl-N,N-dimethylethanolamine methyltransferase (1-18:0, 2-18:1), ER membrane | S-adenosyl-L-methionine + phosphatidyl-N,N-dimethylethanolamine (1-18:0, 2-18:1) → H+ + S-adenosyl-L-homocysteine + phosphatidylcholine (1-18:0, 2-18:1) | endoplasmic reticulum membrane | 2.1.1.17, 2.1.1.71 | COBRAProtein499 | 22345606
cholinephosphotransferase (1-18:0, 2-18:1), ER membrane | diglyceride (1-18:0, 2-18:1) + CDP-choline → H+ + CMP + phosphatidylcholine (1-18:0, 2-18:1) | endoplasmic reticulum membrane | 2.7.8.1, 2.7.8.2 | COBRAProtein418 or COBRAProtein729 | 22345606
dihydroxyacetone phosphate acyltransferase (18:0), ER membrane | stearoyl-CoA + dihydroxyacetone phosphate → CoA + acylglycerone phosphate (18:0) | endoplasmic reticulum membrane | 2.3.1.15, 2.3.1.42 | COBRAProtein565 | 22345606
glycerol-3-phosphate acyltransferase (16:0), ER membrane | palmitoyl-CoA + glycerol 3-phosphate → CoA + 1-acyl-sn-glycerol 3-phosphate (16:0) | endoplasmic reticulum membrane | 2.3.1.15, 2.3.1.42 | COBRAProtein19 or COBRAProtein565 | 22345606
1-acyl-sn-glycerol-3-phosphate acyltransferase (1-16:0, 2-16:1), ER membrane | palmitoleoyl-CoA(4-) + 1-acyl-sn-glycerol 3-phosphate (16:0) → CoA + phosphatidate (1-16:0, 2-16:1) | endoplasmic reticulum membrane | 2.3.1.23, 2.3.1.51 | COBRAProtein811 | 22345606
PA phosphatase (1-16:0, 2-16:1), ER membrane | H2O + phosphatidate (1-16:0, 2-16:1) → phosphate + diglyceride (1-16:0, 2-16:1) | endoplasmic reticulum membrane | 3.1.3.4 | COBRAProtein686 | 22345606
DAG kinase (1-16:0, 2-16:1), ER membrane | diglyceride (1-16:0, 2-16:1) + CTP → H+ + phosphatidate (1-16:0, 2-16:1) + CDP | endoplasmic reticulum membrane | 2.7.1.174 | COBRAProtein828 | 22345606
CDP-diacylglycerol synthase (1-16:0, 2-16:1), ER membrane | H+ + phosphatidate (1-16:0, 2-16:1) + CTP ⇌ diphosphate + CDP-diacylglycerol (1-16:0, 2-16:1) | endoplasmic reticulum membrane | 2.7.7.41 | COBRAProtein43 | 22345606
PS synthase (1-16:0, 2-16:1), ER membrane | CDP-diacylglycerol (1-16:0, 2-16:1) + L-serine → H+ + CMP + phosphatidyl-L-serine (1-16:0, 2-16:1) | endoplasmic reticulum membrane | 2.7.8.8 | COBRAProtein260 | 22345606
ethanolaminephosphotransferase (1-16:0, 2-16:1), ER membrane | diglyceride (1-16:0, 2-16:1) + CDP-ethanolamine → H+ + CMP + phosphatidylethanolamine (1-16:0, 2-16:1) | endoplasmic reticulum membrane | 2.7.8.1, 2.7.8.2 | COBRAProtein418 | 22345606
PE methyltransferase (1-16:0, 2-16:1), ER membrane | phosphatidylethanolamine (1-16:0, 2-16:1) + S-adenosyl-L-methionine → H+ + S-adenosyl-L-homocysteine + phosphatidyl-N-methylethanolamine (1-16:0, 2-16:1) | endoplasmic reticulum membrane | 2.1.1.17, 2.1.1.71 | COBRAProtein354 or COBRAProtein499 | 22345606
phosphatidyl-N-methylethanolamine methyltransferase (1-16:0, 2-16:1), ER membrane | S-adenosyl-L-methionine + phosphatidyl-N-methylethanolamine (1-16:0, 2-16:1) → H+ + S-adenosyl-L-homocysteine + phosphatidyl-N,N-dimethylethanolamine (1-16:0, 2-16:1) | endoplasmic reticulum membrane | 2.1.1.17, 2.1.1.71 | COBRAProtein499 | 22345606
phosphatidyl-N,N-dimethylethanolamine methyltransferase (1-16:0, 2-16:1), ER membrane | S-adenosyl-L-methionine + phosphatidyl-N,N-dimethylethanolamine (1-16:0, 2-16:1) → H+ + S-adenosyl-L-homocysteine + phosphatidylcholine (1-16:0, 2-16:1) | endoplasmic reticulum membrane | 2.1.1.17, 2.1.1.71 | COBRAProtein499 | 22345606
cholinephosphotransferase (1-16:0, 2-16:1), ER membrane | diglyceride (1-16:0, 2-16:1) + CDP-choline → H+ + CMP + phosphatidylcholine (1-16:0, 2-16:1) | endoplasmic reticulum membrane | 2.7.8.1, 2.7.8.2 | COBRAProtein418 or COBRAProtein729 | 22345606
1-acyl-sn-glycerol-3-phosphate acyltransferase (1-16:0, 2-18:1), ER membrane | oleoyl-CoA + 1-acyl-sn-glycerol 3-phosphate (16:0) → CoA + phosphatidate (1-16:0, 2-18:1) | endoplasmic reticulum membrane | 2.3.1.23, 2.3.1.51 | COBRAProtein129 or COBRAProtein811 | 22345606
PA phosphatase (1-16:0, 2-18:1), ER membrane | H2O + phosphatidate (1-16:0, 2-18:1) → phosphate + diglyceride (1-16:0, 2-18:1) | endoplasmic reticulum membrane | 3.1.3.4 | COBRAProtein686 | 22345606
DAG kinase (1-16:0, 2-18:1), ER membrane | diglyceride (1-16:0, 2-18:1) + CTP → H+ + phosphatidate (1-16:0, 2-18:1) + CDP | endoplasmic reticulum membrane | 2.7.1.174 | COBRAProtein828 | 22345606
CDP-diacylglycerol synthase (1-16:0, 2-18:1), ER membrane | H+ + phosphatidate (1-16:0, 2-18:1) + CTP ⇌ diphosphate + CDP-diacylglycerol (1-16:0, 2-18:1) | endoplasmic reticulum membrane | 2.7.7.41 | COBRAProtein43 | 22345606
PS synthase (1-16:0, 2-18:1), ER membrane | CDP-diacylglycerol (1-16:0, 2-18:1) + L-serine → H+ + CMP + phosphatidyl-L-serine (1-16:0, 2-18:1) | endoplasmic reticulum membrane | 2.7.8.8 | COBRAProtein260 | 22345606
ethanolaminephosphotransferase (1-16:0, 2-18:1), ER membrane | diglyceride (1-16:0, 2-18:1) + CDP-ethanolamine → H+ + CMP + phosphatidylethanolamine (1-16:0, 2-18:1) | endoplasmic reticulum membrane | 2.7.8.1, 2.7.8.2 | COBRAProtein418 | 22345606
PE methyltransferase (1-16:0, 2-18:1), ER membrane | S-adenosyl-L-methionine + phosphatidylethanolamine (1-16:0, 2-18:1) → H+ + S-adenosyl-L-homocysteine + phosphatidyl-N-methylethanolamine (1-16:0, 2-18:1) | endoplasmic reticulum membrane | 2.1.1.17, 2.1.1.71 | COBRAProtein354 or COBRAProtein499 | 22345606
phosphatidyl-N-methylethanolamine methyltransferase (1-16:0, 2-18:1), ER membrane | S-adenosyl-L-methionine + phosphatidyl-N-methylethanolamine (1-16:0, 2-18:1) → H+ + S-adenosyl-L-homocysteine + phosphatidyl-N,N-dimethylethanolamine (1-16:0, 2-18:1) | endoplasmic reticulum membrane | 2.1.1.17, 2.1.1.71 | COBRAProtein499 | 22345606
phosphatidyl-N,N-dimethylethanolamine methyltransferase (1-16:0, 2-18:1), ER membrane | S-adenosyl-L-methionine + phosphatidyl-N,N-dimethylethanolamine (1-16:0, 2-18:1) → H+ + S-adenosyl-L-homocysteine + phosphatidylcholine (1-16:0, 2-18:1) | endoplasmic reticulum membrane | 2.1.1.17, 2.1.1.71 | COBRAProtein499 | 22345606
cholinephosphotransferase (1-16:0, 2-18:1), ER membrane | diglyceride (1-16:0, 2-18:1) + CDP-choline → H+ + CMP + phosphatidylcholine (1-16:0, 2-18:1) | endoplasmic reticulum membrane | 2.7.8.1, 2.7.8.2 | COBRAProtein418 or COBRAProtein729 | 22345606
dihydroxyacetone phosphate acyltransferase (16:0), ER membrane | palmitoyl-CoA + dihydroxyacetone phosphate → CoA + acylglycerone phosphate (16:0) | endoplasmic reticulum membrane | 2.3.1.15, 2.3.1.42 | COBRAProtein19 or COBRAProtein565 | 22345606
peroxisomal acyl-CoA thioesterase (16:1) | H2O + palmitoleoyl-CoA(4-) → CoA + H+ + palmitoleate | peroxisome | 3.1.2.2 | COBRAProtein494 | 16490786
peroxisomal acyl-CoA thioesterase (18:1) | H2O + oleoyl-CoA → CoA + H+ + oleate | peroxisome | 3.1.2.2 | COBRAProtein494 | 16490786
acyl-CoA oxidase (palmitoleoyl-CoA) | oxygen + palmitoleoyl-CoA(4-) → hydrogen peroxide + trans-2,cis-9-hexadecadienoyl-CoA | peroxisome | 1.3.3.6 | COBRAProtein327 | 12697341
acyl-CoA oxidase (oleoyl-CoA) | oleoyl-CoA + oxygen → hydrogen peroxide + trans-2,cis-9-octadecadienoyl-CoA | peroxisome | 1.3.3.6 | COBRAProtein327 | 12697341
acetyl-CoA C-acyltransferase (acetyl-CoA) | CoA + acetoacetyl-CoA → 2 acetyl-CoA | peroxisome | 2.3.1.16 | COBRAProtein450 | 12697341
acetyl-CoA C-acyltransferase (butanoyl-CoA) | CoA + 3-oxohexanoyl-CoA → acetyl-CoA + butanoyl-CoA | peroxisome | 2.3.1.16 | COBRAProtein450 | 12697341
peroxisomal acyl-CoA thioesterase (4:0) | H2O + butanoyl-CoA → CoA + H+ + butyrate | peroxisome | 3.1.2.2 | COBRAProtein494 | 16490786
acyl-CoA oxidase (butanoyl-CoA) | oxygen + butanoyl-CoA → hydrogen peroxide + but-2-enoyl-CoA | peroxisome | 1.3.3.6 | COBRAProtein327 | 12697341
acetyl-CoA C-acyltransferase (hexanoyl-CoA) | CoA + 3-oxooctanoyl-CoA → acetyl-CoA + hexanoyl-CoA | peroxisome | 2.3.1.16 | COBRAProtein450 | 12697341
peroxisomal acyl-CoA thioesterase (6:0) | H2O + hexanoyl-CoA → CoA + H+ + hexanoate | peroxisome | 3.1.2.2 | COBRAProtein494 | 16490786
acyl-CoA oxidase (hexanoyl-CoA) | oxygen + hexanoyl-CoA → hydrogen peroxide + trans-hex-2-enoyl-CoA | peroxisome | 1.3.3.6 | COBRAProtein327 | 12697341
acetyl-CoA C-acyltransferase (stearoyl-CoA) | CoA + 3-oxoicosanoyl-CoA → acetyl-CoA + stearoyl-CoA | peroxisome | 2.3.1.16 | COBRAProtein450 | 12697341
acyl-CoA oxidase (octadecanoyl-CoA) | oxygen + stearoyl-CoA → hydrogen peroxide + trans-octadec-2-enoyl-CoA | peroxisome | 1.3.3.6 | COBRAProtein327 | -
peroxisomal acyl-CoA thioesterase | H2O + stearoyl-CoA → CoA + H+ + stearate | peroxisome | 3.1.2.2 | COBRAProtein494 | 10092594
acetyl-CoA C-acyltransferase (icosanoyl-CoA) | CoA + 3-oxodocosanoyl-CoA → acetyl-CoA + icosanoyl-CoA | peroxisome | 2.3.1.16 | COBRAProtein450 | 12697341
acyl-CoA oxidase (icosanoyl-CoA) | oxygen + icosanoyl-CoA → hydrogen peroxide + trans-icos-2-enoyl-CoA | peroxisome | 1.3.3.6 | COBRAProtein327 | 12697341
acetyl-CoA C-acyltransferase (docosanoyl-CoA) | CoA + 3-oxotetracosanoyl-CoA → acetyl-CoA + docosanoyl-CoA | peroxisome | 2.3.1.16 | COBRAProtein450 | 12697341
acyl-CoA oxidase (docosanoyl-CoA) | oxygen + docosanoyl-CoA → hydrogen peroxide + trans-docos-2-enoyl-CoA | peroxisome | 1.3.3.6 | COBRAProtein327 | 12697341
acetyl-CoA C-acyltransferase (cis-tetradec-7-enoyl-CoA) | CoA + 3-oxo-cis-hexadec-9-enoyl-CoA → acetyl-CoA + cis-tetradec-7-enoyl-CoA | peroxisome | 2.3.1.16 | COBRAProtein450 | 12697341
acyl-CoA oxidase (cis-tetradec-7-enoyl-CoA) | oxygen + cis-tetradec-7-enoyl-CoA → hydrogen peroxide + trans-2,cis-7-tetradecadienoyl-CoA | peroxisome | 1.3.3.6 | COBRAProtein327 | 12697341
acetyl-CoA C-acyltransferase (cis-dodec-5-enoyl-CoA) | CoA + 3-oxo-cis-tetradec-7-enoyl-CoA → acetyl-CoA + cis-dodec-5-enoyl-CoA | peroxisome | 2.3.1.16 | COBRAProtein450 | 12697341
acyl-CoA oxidase (cis-dodec-5-enoyl-CoA) | oxygen + cis-dodec-5-enoyl-CoA → hydrogen peroxide + trans-2,cis-5-dodecadienoyl-CoA | peroxisome | 1.3.3.6 | COBRAProtein327 | 12697341
acetyl-CoA C-acyltransferase (cis-dec-3-enoyl-CoA) | CoA + 3-oxo-cis-dodec-5-enoyl-CoA → acetyl-CoA + cis-dec-3-enoyl-CoA | peroxisome | 2.3.1.16 | COBRAProtein450 | 12697341
acetyl-CoA C-acyltransferase (cis-hexadec-7-enoyl-CoA) | CoA + 3-oxo-cis-octadec-9-enoyl-CoA → acetyl-CoA + cis-hexadec-7-enoyl-CoA | peroxisome | 2.3.1.16 | COBRAProtein450 | 12697341
acyl-CoA oxidase (cis-hexadec-7-enoyl-CoA) | oxygen + cis-hexadec-7-enoyl-CoA → hydrogen peroxide + trans-2,cis-7-hexadecadienoyl-CoA | peroxisome | 1.3.3.6 | COBRAProtein327 | 12697341
acetyl-CoA C-acyltransferase (cis-tetradec-5-enoyl-CoA) | CoA + 3-oxo-cis-hexadec-7-enoyl-CoA → acetyl-CoA + cis-tetradec-5-enoyl-CoA | peroxisome | 2.3.1.16 | COBRAProtein450 | 12697341
acyl-CoA oxidase (cis-tetradec-5-enoyl-CoA) | oxygen + cis-tetradec-5-enoyl-CoA → hydrogen peroxide + trans-2,cis-5-tetradecadienoyl-CoA | peroxisome | 1.3.3.6 | COBRAProtein327 | 12697341
acetyl-CoA C-acyltransferase (cis-dodec-3-enoyl-CoA) | CoA + 3-oxo-cis-tetradec-5-enoyl-CoA → acetyl-CoA + cis-dodec-3-enoyl-CoA | peroxisome | 2.3.1.16 | COBRAProtein450 | 12697341
glycerol-3-phosphate acyltransferase (16:1), ER membrane | palmitoleoyl-CoA(4-) + glycerol 3-phosphate → CoA + 1-acyl-sn-glycerol 3-phosphate (16:1) | endoplasmic reticulum membrane | 2.3.1.15, 2.3.1.42 | COBRAProtein19 or COBRAProtein565 | 22345606
1-acyl-sn-glycerol-3-phosphate acyltransferase (1-16:1, 2-16:1), ER membrane | palmitoleoyl-CoA(4-) + 1-acyl-sn-glycerol 3-phosphate (16:1) → CoA + phosphatidate (1-16:1, 2-16:1) | endoplasmic reticulum membrane | 2.3.1.23, 2.3.1.51 | COBRAProtein811 | 22345606
PA phosphatase (1-16:1, 2-16:1), ER membrane | H2O + phosphatidate (1-16:1, 2-16:1) → phosphate + diglyceride (1-16:1, 2-16:1) | endoplasmic reticulum membrane | 3.1.3.4 | COBRAProtein686 | 22345606
DAG kinase (1-16:1, 2-16:1), ER membrane | diglyceride (1-16:1, 2-16:1) + CTP → H+ + phosphatidate (1-16:1, 2-16:1) + CDP | endoplasmic reticulum membrane | 2.7.1.174 | COBRAProtein828 | 22345606
CDP-diacylglycerol synthase (1-16:1, 2-16:1), ER membrane | H+ + phosphatidate (1-16:1, 2-16:1) + CTP ⇌ diphosphate + CDP-diacylglycerol (1-16:1, 2-16:1) | endoplasmic reticulum membrane | 2.7.7.41 | COBRAProtein43 | 22345606
PS synthase (1-16:1, 2-16:1), ER membrane | CDP-diacylglycerol (1-16:1, 2-16:1) + L-serine → H+ + CMP + phosphatidyl-L-serine (1-16:1, 2-16:1) | endoplasmic reticulum membrane | 2.7.8.8 | COBRAProtein260 | 22345606
ethanolaminephosphotransferase (1-16:1, 2-16:1), ER membrane | diglyceride (1-16:1, 2-16:1) + CDP-ethanolamine → H+ + CMP + phosphatidylethanolamine (1-16:1, 2-16:1) | endoplasmic reticulum membrane | 2.7.8.1, 2.7.8.2 | COBRAProtein418 | 22345606
PE methyltransferase (1-16:1, 2-16:1), ER membrane | S-adenosyl-L-methionine + phosphatidylethanolamine (1-16:1, 2-16:1) → H+ + S-adenosyl-L-homocysteine + phosphatidyl-N-methylethanolamine (1-16:1, 2-16:1) | endoplasmic reticulum membrane | 2.1.1.17, 2.1.1.71 | COBRAProtein354 or COBRAProtein499 | 22345606
phosphatidyl-N-methylethanolamine methyltransferase (1-16:1, 2-16:1), ER membrane | S-adenosyl-L-methionine + phosphatidyl-N-methylethanolamine (1-16:1, 2-16:1) → H+ + S-adenosyl-L-homocysteine + phosphatidyl-N,N-dimethylethanolamine (1-16:1, 2-16:1) | endoplasmic reticulum membrane | 2.1.1.17, 2.1.1.71 | COBRAProtein499 | 22345606
phosphatidyl-N,N-dimethylethanolamine methyltransferase (1-16:1, 2-16:1), ER membrane | S-adenosyl-L-methionine + phosphatidyl-N,N-dimethylethanolamine (1-16:1, 2-16:1) → H+ + S-adenosyl-L-homocysteine + phosphatidylcholine (1-16:1, 2-16:1) | endoplasmic reticulum membrane | 2.1.1.17, 2.1.1.71 | COBRAProtein499 | 22345606
cholinephosphotransferase (1-16:1, 2-16:1), ER membrane | diglyceride (1-16:1, 2-16:1) + CDP-choline → H+ + CMP + phosphatidylcholine (1-16:1, 2-16:1) | endoplasmic reticulum membrane | 2.7.8.1, 2.7.8.2 | COBRAProtein418 or COBRAProtein729 | 22345606
1-acyl-sn-glycerol-3-phosphate acyltransferase (1-16:1, 2-18:1), ER membrane | oleoyl-CoA + 1-acyl-sn-glycerol 3-phosphate (16:1) → CoA + phosphatidate (1-16:1, 2-18:1) | endoplasmic reticulum membrane | 2.3.1.23, 2.3.1.51 | COBRAProtein129 or COBRAProtein811 | 22345606
PA phosphatase (1-16:1, 2-18:1), ER membrane | H2O + phosphatidate (1-16:1, 2-18:1) → phosphate + diglyceride (1-16:1, 2-18:1) | endoplasmic reticulum membrane | 3.1.3.4 | COBRAProtein686 | 22345606
DAG kinase (1-16:1, 2-18:1), ER membrane | diglyceride (1-16:1, 2-18:1) + CTP → H+ + phosphatidate (1-16:1, 2-18:1) + CDP | endoplasmic reticulum membrane | 2.7.1.174 | COBRAProtein828 | 22345606
CDP-diacylglycerol synthase (1-16:1, 2-18:1), ER membrane | H+ + phosphatidate (1-16:1, 2-18:1) + CTP ⇌ diphosphate + CDP-diacylglycerol (1-16:1, 2-18:1) | endoplasmic reticulum membrane | 2.7.7.41 | COBRAProtein43 | 22345606
PS synthase (1-16:1, 2-18:1), ER membrane | CDP-diacylglycerol (1-16:1, 2-18:1) + L-serine → H+ + CMP + phosphatidyl-L-serine (1-16:1, 2-18:1) | endoplasmic reticulum membrane | 2.7.8.8 | COBRAProtein260 | 22345606
ethanolaminephosphotransferase (1-16:1, 2-18:1), ER membrane | diglyceride (1-16:1, 2-18:1) + CDP-ethanolamine → H+ + CMP + phosphatidylethanolamine (1-16:1, 2-18:1) | endoplasmic reticulum membrane | 2.7.8.1, 2.7.8.2 | COBRAProtein418 | 22345606
PE methyltransferase (1-16:1, 2-18:1), ER membrane | S-adenosyl-L-methionine + phosphatidylethanolamine (1-16:1, 2-18:1) → H+ + S-adenosyl-L-homocysteine + phosphatidyl-N-methylethanolamine (1-16:1, 2-18:1) | endoplasmic reticulum membrane | 2.1.1.17, 2.1.1.71 | COBRAProtein354 or COBRAProtein499 | 22345606
phosphatidyl-N-methylethanolamine methyltransferase (1-16:1, 2-18:1), ER membrane | S-adenosyl-L-methionine + phosphatidyl-N-methylethanolamine (1-16:1, 2-18:1) → H+ + S-adenosyl-L-homocysteine + phosphatidyl-N,N-dimethylethanolamine (1-16:1, 2-18:1) | endoplasmic reticulum membrane | 2.1.1.17, 2.1.1.71 | COBRAProtein499 | 22345606
phosphatidyl-N,N-dimethylethanolamine methyltransferase (1-16:1, 2-18:1), ER membrane | S-adenosyl-L-methionine + phosphatidyl-N,N-dimethylethanolamine (1-16:1, 2-18:1) → H+ + S-adenosyl-L-homocysteine + phosphatidylcholine (1-16:1, 2-18:1) | endoplasmic reticulum membrane | 2.1.1.17, 2.1.1.71 | COBRAProtein499 | 22345606
cholinephosphotransferase (1-16:1, 2-18:1), ER membrane | diglyceride (1-16:1, 2-18:1) + CDP-choline → H+ + CMP + phosphatidylcholine (1-16:1, 2-18:1) | endoplasmic reticulum membrane | 2.7.8.1, 2.7.8.2 | COBRAProtein418 or COBRAProtein729 | 22345606
glycerol-3-phosphate acyltransferase (18:1), ER membrane | oleoyl-CoA + glycerol 3-phosphate → CoA + 1-acyl-sn-glycerol 3-phosphate (18:1) | endoplasmic reticulum membrane | 2.3.1.15, 2.3.1.42 | COBRAProtein565 | 22345606
1-acyl-sn-glycerol-3-phosphate acyltransferase (1-18:1, 2-16:1), ER membrane | palmitoleoyl-CoA(4-) + 1-acyl-sn-glycerol 3-phosphate (18:1) → CoA + phosphatidate (1-18:1, 2-16:1) | endoplasmic reticulum membrane | 2.3.1.23, 2.3.1.51 | COBRAProtein811 | 22345606
PA phosphatase (1-18:1, 2-16:1), ER membrane | H2O + phosphatidate (1-18:1, 2-16:1) → phosphate + diglyceride (1-18:1, 2-16:1) | endoplasmic reticulum membrane | 3.1.3.4 | COBRAProtein686 | 22345606
DAG kinase (1-18:1, 2-16:1), ER membrane | diglyceride (1-18:1, 2-16:1) + CTP → H+ + phosphatidate (1-18:1, 2-16:1) + CDP | endoplasmic reticulum membrane | 2.7.1.174 | COBRAProtein828 | 22345606
CDP-diacylglycerol synthase (1-18:1, 2-16:1), ER membrane | H+ + phosphatidate (1-18:1, 2-16:1) + CTP ⇌ diphosphate + CDP-diacylglycerol (1-18:1, 2-16:1) | endoplasmic reticulum membrane | 2.7.7.41 | COBRAProtein43 | 22345606
PS synthase (1-18:1, 2-16:1), ER membrane | CDP-diacylglycerol (1-18:1, 2-16:1) + L-serine → H+ + CMP + phosphatidyl-L-serine (1-18:1, 2-16:1) | endoplasmic reticulum membrane | 2.7.8.8 | COBRAProtein260 | 22345606
ethanolaminephosphotransferase (1-18:1, 2-16:1), ER membrane | diglyceride (1-18:1, 2-16:1) + CDP-ethanolamine → H+ + CMP + phosphatidylethanolamine (1-18:1, 2-16:1) | endoplasmic reticulum membrane | 2.7.8.1, 2.7.8.2 | COBRAProtein418 | 22345606
PE methyltransferase (1-18:1, 2-16:1), ER membrane | S-adenosyl-L-methionine + phosphatidylethanolamine (1-18:1, 2-16:1) → H+ + S-adenosyl-L-homocysteine + phosphatidyl-N-methylethanolamine (1-18:1, 2-16:1) | endoplasmic reticulum membrane | 2.1.1.17, 2.1.1.71 | COBRAProtein354 or COBRAProtein499 | 22345606
phosphatidyl-N-methylethanolamine methyltransferase (1-18:1, 2-16:1), ER membrane | S-adenosyl-L-methionine + phosphatidyl-N-methylethanolamine (1-18:1, 2-16:1) → H+ + S-adenosyl-L-homocysteine + phosphatidyl-N,N-dimethylethanolamine (1-18:1, 2-16:1) | endoplasmic reticulum membrane | 2.1.1.17, 2.1.1.71 | COBRAProtein499 | 22345606
phosphatidyl-N,N-dimethylethanolamine methyltransferase (1-18:1, 2-16:1), ER membrane | S-adenosyl-L-methionine + phosphatidyl-N,N-dimethylethanolamine (1-18:1, 2-16:1) → H+ + S-adenosyl-L-homocysteine + phosphatidylcholine (1-18:1, 2-16:1) | endoplasmic reticulum membrane | 2.1.1.17, 2.1.1.71 | COBRAProtein499 | 22345606
cholinephosphotransferase (1-18:1, 2-16:1), ER membrane | diglyceride (1-18:1, 2-16:1) + CDP-choline → H+ + CMP + phosphatidylcholine (1-18:1, 2-16:1) | endoplasmic reticulum membrane | 2.7.8.1, 2.7.8.2 | COBRAProtein418 or COBRAProtein729 | 22345606
1-acyl-sn-glycerol-3-phosphate acyltransferase (1-18:1, 2-18:1), ER membrane | oleoyl-CoA + 1-acyl-sn-glycerol 3-phosphate (18:1) → CoA + phosphatidate (1-18:1, 2-18:1) | endoplasmic reticulum membrane | 2.3.1.23, 2.3.1.51 | COBRAProtein129 or COBRAProtein811 | 22345606
PA phosphatase (1-18:1, 2-18:1), ER membrane | H2O + phosphatidate (1-18:1, 2-18:1) → phosphate + diglyceride (1-18:1, 2-18:1) | endoplasmic reticulum membrane | 3.1.3.4 | COBRAProtein686 | 22345606
DAG kinase (1-18:1, 2-18:1), ER membrane | diglyceride (1-18:1, 2-18:1) + CTP → H+ + phosphatidate (1-18:1, 2-18:1) + CDP | endoplasmic reticulum membrane | 2.7.1.174 | COBRAProtein828 | 22345606
CDP-diacylglycerol synthase (1-18:1, 2-18:1), ER membrane | H+ + phosphatidate (1-18:1, 2-18:1) + CTP ⇌ diphosphate + CDP-diacylglycerol (1-18:1, 2-18:1) | endoplasmic reticulum membrane | 2.7.7.41 | COBRAProtein43 | 22345606
PS synthase (1-18:1, 2-18:1), ER membrane | CDP-diacylglycerol (1-18:1, 2-18:1) + L-serine → H+ + CMP + phosphatidyl-L-serine (1-18:1, 2-18:1) | endoplasmic reticulum membrane | 2.7.8.8 | COBRAProtein260 | 22345606
ethanolaminephosphotransferase (1-18:1, 2-18:1), ER membrane | diglyceride (1-18:1, 2-18:1) + CDP-ethanolamine → H+ + CMP + phosphatidylethanolamine (1-18:1, 2-18:1) | endoplasmic reticulum membrane | 2.7.8.1, 2.7.8.2 | COBRAProtein418 | 22345606
PE methyltransferase (1-18:1, 2-18:1), ER membrane | S-adenosyl-L-methionine + phosphatidylethanolamine (1-18:1, 2-18:1) → H+ + S-adenosyl-L-homocysteine + phosphatidyl-N-methylethanolamine (1-18:1, 2-18:1) | endoplasmic reticulum membrane | 2.1.1.17, 2.1.1.71 | COBRAProtein354 or COBRAProtein499 | 22345606
phosphatidyl-N-methylethanolamine methyltransferase (1-18:1, 2-18:1), ER membrane | S-adenosyl-L-methionine + phosphatidyl-N-methylethanolamine (1-18:1, 2-18:1) → H+ + S-adenosyl-L-homocysteine + phosphatidyl-N,N-dimethylethanolamine (1-18:1, 2-18:1) | endoplasmic reticulum membrane | 2.1.1.17, 2.1.1.71 | COBRAProtein499 | 22345606
phosphatidyl-N,N-dimethylethanolamine methyltransferase (1-18:1, 2-18:1), ER membrane | S-adenosyl-L-methionine + phosphatidyl-N,N-dimethylethanolamine (1-18:1, 2-18:1) → H+ + S-adenosyl-L-homocysteine + phosphatidylcholine (1-18:1, 2-18:1) | endoplasmic reticulum membrane | 2.1.1.17, 2.1.1.71 | COBRAProtein499 | 22345606
cholinephosphotransferase (1-18:1, 2-18:1), ER membrane | diglyceride (1-18:1, 2-18:1) + CDP-choline → H+ + CMP + phosphatidylcholine (1-18:1, 2-18:1) | endoplasmic reticulum membrane | 2.7.8.1, 2.7.8.2 | COBRAProtein418 or COBRAProtein729 | 22345606
dihydroxyacetone phosphate acyltransferase (16:1), ER membrane | palmitoleoyl-CoA(4-) + dihydroxyacetone phosphate → CoA + acylglycerone phosphate (16:1) | endoplasmic reticulum membrane | 2.3.1.15, 2.3.1.42 | COBRAProtein19 or COBRAProtein565 | 22345606
dihydroxyacetone phosphate acyltransferase (18:1), ER membrane | oleoyl-CoA + dihydroxyacetone phosphate → CoA + acylglycerone phosphate (18:1) | endoplasmic reticulum membrane | 2.3.1.15, 2.3.1.42 | COBRAProtein565 | 22345606

Subsystem: Biosynthesis of secondary metabolites